Purine and Pyrimidine Biosynthesis in an organism or community that the file does not name
Subsystem of SRR9206458.asm1 (Gibbons-Lab/2021_microbiome_course_data), a genome-scale metabolic model of an organism or community that the file does not name. It holds 28 reactions and 28 genes.
The model file names no subsystems; reactions are grouped by the subsystem or pathway that their identifiers have in BiGG, VMH, KEGG or MetaCyc, so a group may be only a fragment of its pathway.

1. Adenylosuccinate synthase, EC 6.3.4.4
   L-Aspartate + GTP + IMP -> N6-(1,2-Dicarboxyethyl)-AMP + GDP + 2 H+ + Phosphate  (cytosol)
   Genes: k141_34_157

2. Adenylsuccinate lyase, EC 4.3.2.2
   N6-(1,2-Dicarboxyethyl)-AMP <-> AMP + Fumarate  (cytosol)
   Genes: k141_51_489

3. Adenylosuccinate lyase, EC 4.3.2.2
   (S)-2-[5-Amino-1-(5-phospho-D-ribosyl)imidazole-4-carboxamido]succinate <-> 5-Amino-1-(5-Phospho-D-ribosyl)imidazole-4-carboxamide + Fumarate  (cytosol)
   Genes: k141_51_489

4. Phosphoribosylaminoimidazolecarboxamide formyltransferase, EC 2.1.2.3
   10-Formyltetrahydrofolate + 5-Amino-1-(5-Phospho-D-ribosyl)imidazole-4-carboxamide <-> 5-Formamido-1-(5-phospho-D-ribosyl)imidazole-4-carboxamide + 5,6,7,8-Tetrahydrofolate  (cytosol)
   Genes: k141_15_15

5. IMP cyclohydrolase, EC 2.1.2.3, 3.5.4.10
   H2O + IMP <-> 5-Formamido-1-(5-phospho-D-ribosyl)imidazole-4-carboxamide  (cytosol)
   Genes: k141_15_15

6. Phosphoribosylglycinamide formyltransferase, EC 2.1.2.2
   10-Formyltetrahydrofolate + N1-(5-Phospho-D-ribosyl)glycinamide <-> N2-Formyl-N1-(5-phospho-D-ribosyl)glycinamide + H+ + 5,6,7,8-Tetrahydrofolate  (cytosol)
   Genes: k141_15_14 or k141_15_16 or k141_35_37

7. Phosphoribosylformylglycinamidine synthase, EC 6.3.5.3
   ATP + N2-Formyl-N1-(5-phospho-D-ribosyl)glycinamide + L-Glutamine + H2O -> ADP + 2-(Formamido)-N1-(5-phospho-D-ribosyl)acetamidine + L-Glutamate + 2 H+ + Phosphate  (cytosol)
   Genes: k141_15_20

8. Phosphoribosylaminoimidazole synthase, EC 6.3.3.1
   ATP + 2-(Formamido)-N1-(5-phospho-D-ribosyl)acetamidine -> ADP + 5-amino-1-(5-phospho-D-ribosyl)imidazole + H+ + Phosphate  (cytosol)
   Genes: k141_15_14 or k141_15_17

9. Phosphoribosylaminoimidazole carboxylase, EC 6.3.4.18
   5-amino-1-(5-phospho-D-ribosyl)imidazole + ATP + Bicarbonate -> 5-phosphoribosyl-5-carboxyaminoimidazole + ADP + H+ + Phosphate  (cytosol)
   Genes: k141_15_21 or k141_15_22

10. Phosphoribosylaminoimidazole carboxylase (mutase rxn), EC 5.4.99.18
   5-amino-1-(5-phospho-D-ribosyl)imidazole-4-carboxylate <-> 5-phosphoribosyl-5-carboxyaminoimidazole  (cytosol)
   Genes: k141_15_22

11. Fumarate dependent DHORD, EC 1.3.98.1
   (S)-Dihydroorotate + Fumarate -> Orotate + Succinate  (cytosol)
   Genes: k141_25_150 or k141_25_174 or k141_25_8

12. Orotate phosphoribosyltransferase, EC 2.4.2.10
   Orotidine 5'-phosphate + Diphosphate <-> Orotate + 5-Phospho-alpha-D-ribose 1-diphosphate  (cytosol)
   Genes: k141_25_4

13. Glutamine phosphoribosyldiphosphate amidotransferase, EC 2.4.2.14
   L-Glutamine + H2O + 5-Phospho-alpha-D-ribose 1-diphosphate -> L-Glutamate + Diphosphate + 5-Phospho-beta-D-ribosylamine  (cytosol)
   Genes: k141_15_18

14. Phosphoribosylglycinamide synthase, EC 6.3.4.13
   ATP + Glycine + 5-Phospho-beta-D-ribosylamine <-> ADP + N1-(5-Phospho-D-ribosyl)glycinamide + H+ + Phosphate  (cytosol)
   Genes: k141_15_14 or k141_15_17

15. GAR transformylase-T, EC 2.1.2.-
   ATP + Formate + N1-(5-Phospho-D-ribosyl)glycinamide -> ADP + N2-Formyl-N1-(5-phospho-D-ribosyl)glycinamide + H+ + Phosphate  (cytosol)
   Genes: k141_15_16 or k141_35_37

16. Aspartate carbamoyltransferase, EC 2.1.3.2
   L-Aspartate + Carbamoyl phosphate -> N-Carbamoyl-L-aspartate + H+ + Phosphate  (cytosol)
   Genes: k141_25_10 or k141_25_3 or (k141_25_12 and k141_25_3)

17. Dihydroorotase, EC 3.5.2.3
   (S)-Dihydroorotate + H2O <-> N-Carbamoyl-L-aspartate + H+  (cytosol)
   Genes: k141_25_12 or k141_25_3

18. CTP synthase (glutamine), EC 6.3.4.2
   ATP + L-Glutamine + H2O + UTP -> ADP + CTP + L-Glutamate + 2 H+ + Phosphate  (cytosol)
   Genes: k141_14_67

19. Dihydoorotic acid dehydrogenase (quinone8)
   (S)-Dihydroorotate + Ubiquinone-8 -> Orotate + Ubiquinol-8  (cytosol)
   Genes: k141_25_150 or k141_25_9 or (k141_25_8 and k141_25_9)

20. Dihydroorotic acid (menaquinone-8)
   (S)-Dihydroorotate + Menaquinone 8 -> Menaquinol 8 + Orotate  (cytosol)
   Genes: k141_25_150 or (k141_25_8 and k141_25_9)

21. Dihydoorotic acid dehydrogenase  irreversible, EC 1.3.99.11
   (S)-Dihydroorotate + O2 -> Hydrogen peroxide + Orotate  (cytosol)
   Genes: k141_25_150 or (k141_25_8 and k141_25_9)

22. IMP dehydrogenase, EC 1.1.1.205
   H2O + IMP + NAD+ -> H+ + NADH + Xanthosine 5'-phosphate  (cytosol)
   Genes: k141_62_30

23. GMP synthase, EC 6.3.5.2
   ATP + Ammonium + Xanthosine 5'-phosphate -> AMP + GMP + 2 H+ + Diphosphate  (cytosol)
   Genes: k141_62_29

24. Guanylate kinase  GMPdATP, EC 2.7.4.8
   DATP + GMP <-> DADP + GDP  (cytosol)
   Genes: k141_46_161

25. GMP synthase, EC 6.3.5.2
   ATP + L-Glutamine + H2O + Xanthosine 5'-phosphate -> AMP + L-Glutamate + GMP + 2 H+ + Diphosphate  (cytosol)
   Genes: k141_62_29

26. Orotidine-5'-phosphate decarboxylase, EC 4.1.1.23
   H+ + Orotidine 5'-phosphate -> CO2 + UMP  (cytosol)
   Genes: k141_25_7

27. Phosphoribosylaminoimidazolesuccinocarboxamide synthase, EC 6.3.2.6
   5-amino-1-(5-phospho-D-ribosyl)imidazole-4-carboxylate + L-Aspartate + ATP -> (S)-2-[5-Amino-1-(5-phospho-D-ribosyl)imidazole-4-carboxamido]succinate + ADP + H+ + Phosphate  (cytosol)
   Genes: k141_15_19

28. YUMP synthetase
   Alpha-D-Ribose 5-phosphate + Uracil <-> H2O + Pseudouridine 5 phosphate  (cytosol)
   Genes: k141_23_174 or k141_34_164 or (k141_34_164 and k141_51_16)

Genes: k141_51_489, k141_34_157, k141_15_15, k141_15_21, k141_15_22, k141_25_10, k141_25_3, k141_25_12, k141_14_67, k141_25_150, k141_25_9, k141_25_8, k141_25_174, k141_15_14, k141_15_16, k141_35_37, k141_46_161, k141_15_18, k141_62_29, k141_62_30, k141_25_7, k141_25_4, k141_15_17, k141_15_19, k141_15_20, k141_23_174, k141_34_164, k141_51_16